A KEGG organism pathway
Organism: Penicillium digitatum (Eukaryotes > Fungi > Ascomycetes > Eurotiomycetes)
The steps and any description are KEGG's general ones. This genome's genes are matched to them by orthology.

Reaction sequence 1:
(1) Pyruvate => (S)-2-Acetolactate. (S)-2-Acetolactate + CO2 <=> 2 Pyruvate (R00226, EC 2.2.1.6). Catalysed by acetolactate synthase I/II/III large subunit: PDIP_02290, PDIP_27100, PDIP_29200; acetolactate synthase I/III small subunit: PDIP_12800.
(2) (S)-2-Acetolactate <=> 3-Hydroxy-3-methyl-2-oxobutanoic acid (R05071, EC 1.1.1.86). Catalysed by ketol-acid reductoisomerase: PDIP_24390.
(3) 3-Hydroxy-3-methyl-2-oxobutanoic acid => (R)-2,3-Dihydroxy-3-methylbutanoate. (R)-2,3-Dihydroxy-3-methylbutanoate + NADP+ <=> 3-Hydroxy-3-methyl-2-oxobutanoic acid + NADPH + H+ (R04440, EC 1.1.1.86). Catalysed by ketol-acid reductoisomerase: PDIP_24390.
- Alternative to steps 2-3: (S)-2-Acetolactate => (R)-2,3-Dihydroxy-3-methylbutanoate. (R)-2,3-Dihydroxy-3-methylbutanoate + NADP+ <=> (S)-2-Acetolactate + NADPH + H+ (R04439, EC 1.1.1.86). Catalysed by ketol-acid reductoisomerase: PDIP_24390.
(4) (R)-2,3-Dihydroxy-3-methylbutanoate => 3-Methyl-2-oxobutanoic acid. (R)-2,3-Dihydroxy-3-methylbutanoate <=> 3-Methyl-2-oxobutanoic acid + H2O (R04441, EC 4.2.1.9). Catalysed by dihydroxy-acid dehydratase: PDIP_62610, PDIP_73270.
(5) 3-Methyl-2-oxobutanoic acid <=> L-Valine. L-Valine + 2-Oxoglutarate <=> 3-Methyl-2-oxobutanoic acid + L-Glutamate (R01214, EC 2.6.1.42). Catalysed by branched-chain amino acid aminotransferase: PDIP_21730, PDIP_64200, PDIP_87690.
(6) New starting compound: 2-Oxobutanoate => (S)-2-Aceto-2-hydroxybutanoate. Pyruvate + 2-Oxobutanoate <=> (S)-2-Aceto-2-hydroxybutanoate + CO2 (R08648, EC 2.2.1.6). Catalysed by acetolactate synthase I/II/III large subunit: PDIP_02290, PDIP_27100, PDIP_29200; acetolactate synthase I/III small subunit: PDIP_12800.
(7) (S)-2-Aceto-2-hydroxybutanoate <=> (R)-3-Hydroxy-3-methyl-2-oxopentanoate (R05069, EC 1.1.1.86). Catalysed by ketol-acid reductoisomerase: PDIP_24390.
(8) (R)-3-Hydroxy-3-methyl-2-oxopentanoate => (R)-2,3-Dihydroxy-3-methylpentanoate. (R)-2,3-Dihydroxy-3-methylpentanoate + NADP+ <=> (R)-3-Hydroxy-3-methyl-2-oxopentanoate + NADPH + H+ (R05068, EC 1.1.1.86). Catalysed by ketol-acid reductoisomerase: PDIP_24390.
(9) (R)-2,3-Dihydroxy-3-methylpentanoate => (S)-3-Methyl-2-oxopentanoic acid. (R)-2,3-Dihydroxy-3-methylpentanoate <=> (S)-3-Methyl-2-oxopentanoic acid + H2O (R05070, EC 4.2.1.9). Catalysed by dihydroxy-acid dehydratase: PDIP_62610, PDIP_73270.
(10) (S)-3-Methyl-2-oxopentanoic acid <=> L-Isoleucine. L-Isoleucine + 2-Oxoglutarate <=> (S)-3-Methyl-2-oxopentanoic acid + L-Glutamate (R02199, EC 2.6.1.42). Catalysed by branched-chain amino acid aminotransferase: PDIP_21730, PDIP_64200, PDIP_87690.

Reaction sequence 2:
(1) Oxaloacetate + Acetyl-CoA => Citrate. Citrate + CoA <=> Acetyl-CoA + H2O + Oxaloacetate (R00351, EC 2.3.3.1). Catalysed by citrate synthase: PDIP_04620, PDIP_34730.
(2) Citrate => Isocitrate. Citrate <=> cis-Aconitate + H2O (R01325, EC 4.2.1.3). Catalysed by aconitate hydratase: PDIP_45360. Then: Isocitrate <=> cis-Aconitate + H2O (R01900, EC 4.2.1.3). Catalysed by aconitate hydratase: PDIP_45360. Alternatively: Citrate <=> Isocitrate (R01324, EC 4.2.1.3). Catalysed by aconitate hydratase: PDIP_45360.
(3) Isocitrate => 2-Oxoglutarate. Isocitrate + NADP+ <=> Oxalosuccinate + NADPH + H+ (R01899, EC 1.1.1.42). Catalysed by isocitrate dehydrogenase: PDIP_08750. Then: Oxalosuccinate <=> 2-Oxoglutarate + CO2 (R00268, EC 1.1.1.42). Catalysed by isocitrate dehydrogenase: PDIP_08750. Alternatively: Isocitrate + NADP+ <=> 2-Oxoglutarate + CO2 + NADPH + H+ (R00267, EC 1.1.1.42). Catalysed by isocitrate dehydrogenase: PDIP_08750. Alternatively: Isocitrate + NAD+ <=> 2-Oxoglutarate + CO2 + NADH + H+ (R00709, EC 1.1.1.41). Catalysed by isocitrate dehydrogenase (NAD+): PDIP_28150, PDIP_68140.

Reaction sequence 3:
(1) L-Glutamate => N-Acetyl-L-glutamate. Acetyl-CoA + L-Glutamate <=> CoA + N-Acetyl-L-glutamate (R00259, EC 2.3.1.1). Catalysed by amino-acid N-acetyltransferase: PDIP_16520; glutamate N-acetyltransferase / amino-acid N-acetyltransferase: PDIP_52190.
(2) N-Acetyl-L-glutamate => N-Acetyl-L-glutamate 5-phosphate. ATP + N-Acetyl-L-glutamate <=> ADP + N-Acetyl-L-glutamate 5-phosphate (R02649, EC 2.7.2.8). Catalysed by N-acetyl-gamma-glutamyl-phosphate reductase / acetylglutamate kinase: PDIP_62300.
(3) N-Acetyl-L-glutamate 5-phosphate => N-Acetyl-L-glutamate 5-semialdehyde. N-Acetyl-L-glutamate 5-semialdehyde + Orthophosphate + NADP+ <=> N-Acetyl-L-glutamate 5-phosphate + NADPH + H+ (R03443, EC 1.2.1.38). Catalysed by N-acetyl-gamma-glutamyl-phosphate reductase / acetylglutamate kinase: PDIP_62300.
(4) N-Acetyl-L-glutamate 5-semialdehyde => N-Acetylornithine. N-Acetylornithine + 2-Oxoglutarate <=> N-Acetyl-L-glutamate 5-semialdehyde + L-Glutamate (R02283, EC 2.6.1.11). Catalysed by acetylornithine aminotransferase: PDIP_89170.
(5) N-Acetylornithine => L-Ornithine. N-Acetylornithine + H2O <=> Acetate + L-Ornithine (R00669, EC 3.5.1.16). Catalysed by acetylornithine deacetylase: PDIP_68620. Alternatively: N-Acetylornithine + L-Glutamate <=> L-Ornithine + N-Acetyl-L-glutamate (R02282, EC 2.3.1.35). Catalysed by glutamate N-acetyltransferase / amino-acid N-acetyltransferase: PDIP_52190.

Reaction sequence 4:
(1) 2-Oxoglutarate + Acetyl-CoA => (R)-2-Hydroxybutane-1,2,4-tricarboxylate. Acetyl-CoA + H2O + 2-Oxoglutarate <=> (R)-2-Hydroxybutane-1,2,4-tricarboxylate + CoA (R00271, EC 2.3.3.14). Catalysed by homocitrate synthase: PDIP_24800.
(2) (R)-2-Hydroxybutane-1,2,4-tricarboxylate => (Z)-But-1-ene-1,2,4-tricarboxylate. (R)-2-Hydroxybutane-1,2,4-tricarboxylate <=> (Z)-But-1-ene-1,2,4-tricarboxylate + H2O (R03444, EC 4.2.1.-). Catalysed by homoaconitase: PDIP_68910.
(3) (Z)-But-1-ene-1,2,4-tricarboxylate => Homoisocitrate. Homoisocitrate <=> (Z)-But-1-ene-1,2,4-tricarboxylate + H2O (R04371, EC 4.2.1.36). Catalysed by homoaconitate hydratase: PDIP_05800.
(4) Homoisocitrate => 2-Oxoadipate. Homoisocitrate + NAD+ <=> 2-Oxoadipate + CO2 + NADH + H+ (R01934, EC 1.1.1.87). Catalysed by homoisocitrate dehydrogenase: PDIP_70630.

Reaction sequence 5:
(1) 3-Methyl-2-oxobutanoic acid + Acetyl-CoA => alpha-Isopropylmalate. alpha-Isopropylmalate + CoA <=> Acetyl-CoA + 3-Methyl-2-oxobutanoic acid + H2O (R01213, EC 2.3.3.13). Catalysed by 2-isopropylmalate synthase: PDIP_11500.
(2) alpha-Isopropylmalate => (2R,3S)-3-Isopropylmalate. alpha-Isopropylmalate <=> 2-Isopropylmaleate + H2O (R03968, EC 4.2.1.33). Catalysed by 3-isopropylmalate dehydratase: PDIP_10750. Then: (2R,3S)-3-Isopropylmalate <=> 2-Isopropylmaleate + H2O (R04001, EC 4.2.1.33). Catalysed by 3-isopropylmalate dehydratase: PDIP_10750.
(3) (2R,3S)-3-Isopropylmalate => 4-Methyl-2-oxopentanoate. (2R,3S)-3-Isopropylmalate + NAD+ <=> (2S)-2-Isopropyl-3-oxosuccinate + NADH + H+ (R04426, EC 1.1.1.85). Catalysed by 3-isopropylmalate dehydrogenase: PDIP_65900. Then: 4-Methyl-2-oxopentanoate + CO2 <=> (2S)-2-Isopropyl-3-oxosuccinate (R01652). Non-enzymatic.

Further reactions:
- D-erythro-3-Methylmalate => 2-Oxobutanoate. 2-Oxobutanoate + CO2 + NADH + H+ <=> D-erythro-3-Methylmalate + NAD+ (R00994, EC 1.1.1.85). Catalysed by 3-isopropylmalate dehydrogenase: PDIP_65900.
- L-Aspartate => 4-Phospho-L-aspartate. ATP + L-Aspartate <=> ADP + 4-Phospho-L-aspartate (R00480, EC 2.7.2.4). Catalysed by aspartate kinase: PDIP_07870, PDIP_22260.
- 4-Phospho-L-aspartate => L-Aspartate 4-semialdehyde. L-Aspartate 4-semialdehyde + Orthophosphate + NADP+ <=> 4-Phospho-L-aspartate + NADPH + H+ (R02291, EC 1.2.1.11). Catalysed by aspartate-semialdehyde dehydrogenase: PDIP_09340.
- 2-Oxoglutarate <=> L-Glutamate. L-Alanine + 2-Oxoglutarate <=> Pyruvate + L-Glutamate (R00258, EC 2.6.1.2). Catalysed by alanine transaminase: PDIP_36630.
- Links 2-Oxoglutarate + L-Phenylalanine and L-Glutamate + Phenylpyruvate. L-Phenylalanine + 2-Oxoglutarate <=> Phenylpyruvate + L-Glutamate (R00694, EC 2.6.1.1, 2.6.1.5, 2.6.1.57). Catalysed by aromatic amino acid aminotransferase I / 2-aminoadipate transaminase: PDIP_79130; aspartate aminotransferase, cytoplasmic: PDIP_40710, PDIP_61860, PDIP_65080; aspartate aminotransferase, mitochondrial: PDIP_24850.
- Links 2-Oxoglutarate + L-Tyrosine and L-Glutamate + 3-(4-Hydroxyphenyl)pyruvate. L-Tyrosine + 2-Oxoglutarate <=> 3-(4-Hydroxyphenyl)pyruvate + L-Glutamate (R00734, EC 2.6.1.1, 2.6.1.5, 2.6.1.57). Catalysed by aromatic amino acid aminotransferase I / 2-aminoadipate transaminase: PDIP_79130; aspartate aminotransferase, cytoplasmic: PDIP_40710, PDIP_61860, PDIP_65080; aspartate aminotransferase, mitochondrial: PDIP_24850.
- 2-Oxoglutarate => Succinyl-CoA. 2-Oxoglutarate + CoA + NAD+ <=> Succinyl-CoA + CO2 + NADH + H+ (R08549, EC 1.2.1.105). Catalysed by 2-oxoglutarate dehydrogenase E1 component: PDIP_43060; dihydrolipoyl dehydrogenase: PDIP_08010; 2-oxoglutarate dehydrogenase E2 component (dihydrolipoamide succinyltransferase): PDIP_01580.
- Homoisocitrate => Oxaloglutarate. Homoisocitrate + NAD+ <=> Oxaloglutarate + NADH + H+ (R04862, EC 1.1.1.87). Catalysed by homoisocitrate dehydrogenase: PDIP_70630.
- Oxaloglutarate => 2-Oxoadipate. Oxaloglutarate <=> 2-Oxoadipate + CO2 (R01936, EC 1.1.1.87). Catalysed by homoisocitrate dehydrogenase: PDIP_70630.
- 2-Oxoadipate => Glutaryl-CoA. 2-Oxoadipate + CoA + NAD+ <=> Glutaryl-CoA + CO2 + NADH + H+ (R01933, EC 1.2.1.-). Catalysed by dihydrolipoyl dehydrogenase: PDIP_08010; 2-oxoglutarate dehydrogenase E2 component (dihydrolipoamide succinyltransferase): PDIP_01580.
- 2-Oxoadipate <=> L-2-Aminoadipate. L-2-Aminoadipate + 2-Oxoglutarate <=> 2-Oxoadipate + L-Glutamate (R01939, EC 2.6.1.39). Catalysed by aromatic amino acid aminotransferase I / 2-aminoadipate transaminase: PDIP_79130.
- Pyruvate => Acetyl-CoA. Pyruvate + CoA + NAD+ <=> Acetyl-CoA + CO2 + NADH + H+ (R00209, EC 1.2.1.104). Catalysed by pyruvate dehydrogenase E1 component subunit alpha: PDIP_25710; pyruvate dehydrogenase E1 component subunit beta: PDIP_67880; dihydrolipoyl dehydrogenase: PDIP_08010; pyruvate dehydrogenase E2 component (dihydrolipoyllysine-residue acetyltransferase): PDIP_47480.
- 3-Methyl-2-oxobutanoic acid => 2-Methylpropanoyl-CoA. 3-Methyl-2-oxobutanoic acid + CoA + NAD+ <=> 2-Methylpropanoyl-CoA + CO2 + NADH + H+ (R01210, EC 1.2.1.25). Catalysed by 2-oxoisovalerate dehydrogenase E1 component subunit alpha: PDIP_36110; 2-oxoisovalerate dehydrogenase E1 component subunit beta: PDIP_79790; dihydrolipoyl dehydrogenase: PDIP_08010; 2-oxoisovalerate dehydrogenase E2 component (dihydrolipoyl transacylase): PDIP_86090.
- 2-Oxobutanoate <=> (S)-2-Aminobutanoate. (S)-2-Aminobutanoate + 2-Oxoglutarate <=> 2-Oxobutanoate + L-Glutamate (R10991, EC 2.6.1.42). Catalysed by branched-chain amino acid aminotransferase: PDIP_21730, PDIP_64200, PDIP_87690.
- (S)-3-Methyl-2-oxopentanoic acid => (S)-2-Methylbutanoyl-CoA. (S)-3-Methyl-2-oxopentanoic acid + CoA + NAD+ <=> (S)-2-Methylbutanoyl-CoA + CO2 + NADH + H+ (R03171, EC 1.2.1.25). Catalysed by 2-oxoisovalerate dehydrogenase E1 component subunit alpha: PDIP_36110; 2-oxoisovalerate dehydrogenase E1 component subunit beta: PDIP_79790; dihydrolipoyl dehydrogenase: PDIP_08010; 2-oxoisovalerate dehydrogenase E2 component (dihydrolipoyl transacylase): PDIP_86090.
- Oxaloacetate <=> L-Aspartate. L-Aspartate + 2-Oxoglutarate <=> Oxaloacetate + L-Glutamate (R00355, EC 2.6.1.1). Catalysed by aspartate aminotransferase, cytoplasmic: PDIP_40710, PDIP_61860, PDIP_65080; aspartate aminotransferase, mitochondrial: PDIP_24850.
- alpha-Isopropylmalate => (2R,3S)-3-Isopropylmalate. (2R,3S)-3-Isopropylmalate <=> alpha-Isopropylmalate (R10170, EC 4.2.1.33). Catalysed by 3-isopropylmalate dehydratase: PDIP_10750.
- (2R,3S)-3-Isopropylmalate => 4-Methyl-2-oxopentanoate. (2R,3S)-3-Isopropylmalate + NAD+ <=> 4-Methyl-2-oxopentanoate + CO2 + NADH + H+ (R10052, EC 1.1.1.85). Catalysed by 3-isopropylmalate dehydrogenase: PDIP_65900.
- 4-Methyl-2-oxopentanoate <=> L-Leucine. L-Leucine + 2-Oxoglutarate <=> 4-Methyl-2-oxopentanoate + L-Glutamate (R01090, EC 2.6.1.42). Catalysed by branched-chain amino acid aminotransferase: PDIP_21730, PDIP_64200, PDIP_87690.
- 4-Methyl-2-oxopentanoate => 3-Methylbutanoyl-CoA. 4-Methyl-2-oxopentanoate + CoA + NAD+ <=> 3-Methylbutanoyl-CoA + CO2 + NADH + H+ (R01651, EC 1.2.1.25). Catalysed by 2-oxoisovalerate dehydrogenase E1 component subunit alpha: PDIP_36110; 2-oxoisovalerate dehydrogenase E1 component subunit beta: PDIP_79790; dihydrolipoyl dehydrogenase: PDIP_08010; 2-oxoisovalerate dehydrogenase E2 component (dihydrolipoyl transacylase): PDIP_86090.
- L-Alanine <=> Pyruvate. L-Alanine + Glyoxylate <=> Pyruvate + Glycine (R00369, EC 2.6.1.44). Catalysed by alanine-glyoxylate transaminase / serine-glyoxylate transaminase / serine-pyruvate transaminase: PDIP_40990.
- Links 2-Oxo-5-methylthiopentanoic acid and Homomethionine. 2-Oxo-5-methylthiopentanoic acid + L-Amino acid <=> Homomethionine + 2-Oxo acid (R08622, EC 2.6.1.-). Catalysed by branched-chain amino acid aminotransferase: PDIP_21730, PDIP_64200, PDIP_87690.
- Links 2-Oxo-6-methylthiohexanoic acid and Dihomomethionine. 2-Oxo-6-methylthiohexanoic acid + L-Amino acid <=> Dihomomethionine + 2-Oxo acid (R08626, EC 2.6.1.-). Catalysed by branched-chain amino acid aminotransferase: PDIP_21730, PDIP_64200, PDIP_87690.

This pathway is 2-Oxocarboxylic acid metabolism - Penicillium digitatum.
KEGG pathway pdp01210
Class: Pathway map

2-Oxocarboxylic acids, also called 2-oxo acids and alpha-keto acids, are the most elementary set of metabolites that includes pyruvate (2-oxopropanoate), 2-oxobutanoate, oxaloacetate (2-oxosuccinate) and 2-oxoglutarate. This diagram illustrates the architecture of chain extension and modification reaction modules for 2-oxocarboxylic acids. The chain extension module RM001 is a tricarboxylic pathway where acetyl-CoA derived carbon is used to extend the chain length by one. The chain modification modules RM002 (including RM032) and RM033, together with a reductive amination step (RC00006 or RC00036), generate basic and branched-chain amino acids, respectively. The modification module RM030 is used in the biosynthesis of glucosinolates, a class of plant secondary metabolites, for conversion to oxime followed by addition of thio-glucose moiety. Furthermore, the chain extension from 2-oxoadipate to 2-oxosuberate is followed by coenzyme B biosynthesis in methonogenic archaea.

Modules complete in this genome:
- Valine/isoleucine biosynthesis, pyruvate => valine / 2-oxobutanoate => isoleucine (M00019)
- Ornithine biosynthesis, glutamate => ornithine (M00028)
- Citrate cycle, first carbon oxidation, oxaloacetate => 2-oxoglutarate (M00010)
- Citrate cycle, second carbon oxidation, 2-oxoglutarate => oxaloacetate (M00011)
- Lysine biosynthesis, 2-oxoglutarate => 2-oxoadipate (M00433)
- Leucine biosynthesis, 2-oxoisovalerate => 2-oxoisocaproate (M00432)
- Pyruvate oxidation, pyruvate => acetyl-CoA (M00307)

Related pathways:
- Citrate cycle (TCA cycle); Arginine biosynthesis; Alanine, aspartate and glutamate metabolism; Glycine, serine and threonine metabolism; Cysteine and methionine metabolism; Valine, leucine and isoleucine biosynthesis; Lysine biosynthesis; Lysine degradation; Pyruvate metabolism; Propanoate metabolism; Methane metabolism
